Path2Models BMID000000140393: Selenocompound metabolism
Organism: Francisella tularensis subsp. tularensis (strain SCHU S4 / Schu 4)
6 reactions and 4 genes.
The model assigns no subsystems; reactions are grouped by the KEGG pathway of their KEGG reaction, so a group may be only a fragment of its pathway. Arrows are two-way because the pipeline did not curate directions.

reaction | equation | compartment | EC | gene rule | PMID
MNXR15372_i: Hydrogen selenide:NADP+ oxidoreductase | 2 H(+) + 3 H2O + 3 NADP(+) + hydrogen selenide <=> 5 H(+) + selenous acid + 3 NADPH | intracellular | 1.8.1.2, 1.8.1.9 | FTT_0489c | -
MNXR57189_i: L-selenocysteine selenide-lyase (L-alanine-forming) | H(+) + L-alanine zwitterion + an oxidized electron acceptor + hydrogen selenide <=> AH2 + L-selenocysteine zwitterion | intracellular | 4.4.1.16 | FTT_0578 | -
MNXR55908_i: ATP:selenate adenylyltransferase | 2 H(+) + selenic acid + ATP <=> 2 H(+) + diphosphate(3-) + adenosine 5'-phosphoselenate | intracellular | 2.7.7.4 | FTT_1050c | -
MNXR59708_i: Selenomethionine:tRNAMet ligase (AMP-forming) | diphosphate(3-) + AMP + Sem-tRNA(Met) <=> L-selenomethionine + ATP + tRNA(Met) | intracellular | 6.1.1.10 | FTT_1290 | -
MNXR61123_i: Se-methyl-L-selenocysteine methaneselenol-lyase (deaminating; pyruvate-forming) | H2O + Se-methyl-L-selenocysteine zwitterion <=> NH4(+) + pyruvate + methylselenol | intracellular | 4.4.1.16 | FTT_0578 | -
MNXR61128_i: methaneselenol:NADP+ oxidoreductase | 2 H2O + 2 NADP(+) + methylselenol <=> 2 H(+) + Methylselenic acid + 2 NADPH | intracellular | 1.8.1.9 | FTT_0489c | -

Genes: FTT_0489c, FTT_1290, FTT_0578, FTT_1050c